Model Exported from COBRA Toolbox (gksuraishkumar/SPUM): Fatty acid and Lipid (part 6 of 7)
Organism: an organism or community that the file does not name
1139 reactions and 797 genes.

- NADH + H+ + 4-methyl-trans-pent-2-enoyl-ACP → NAD+ + 4-methyl-pentanoyl-ACP in the cytoplasm. 8-methyl-trans-non-2-enoyl-ACP:NAD+ oxidoreductase (A-specific) (EC 1.3.1.0), encoded by COBRAProtein1089 [BMD_2348].
- H+ + Malonyl-[ACP] + 4-methyl-pentanoyl-ACP → CO2 + Acyl-carrierprotein + 6-methyl-3-oxo-heptanoyl-ACP in the cytoplasm. 6-methyl-3-hydroxy-heptanoyl-ACP hydro-lyase (EC 2.3.1.179), encoded by COBRAProtein565 [BMD_0697].
- H+ + NADPH + 6-methyl-3-oxo-heptanoyl-ACP ⇌ NADP+ + 6-methyl-3-hydroxy-heptanoyl-ACP in the cytoplasm. 6-methyl-trans-hept-2-enoyl-ACP:NADP+ oxidoreductase (A-specific) (EC 1.1.1.0), encoded by COBRAProtein1086 [BMD_4207].
- 6-methyl-3-hydroxy-heptanoyl-ACP ⇌ H2O + 6-methyl-trans-hept-2-enoyl-ACP in the cytoplasm. 6-methyl-heptanoyl-ACP:malonyl-[acyl-carrier-protein] C-acyltransferase (decarboxylating) (EC 4.2.1.0), encoded by COBRAProtein1087 [BMD_2007].
- NADH + H+ + 6-methyl-trans-hept-2-enoyl-ACP → NAD+ + 6-methyl-heptanoyl-ACP in the cytoplasm. 12-methyl-trans-tridec-2-enoyl-ACP:NAD+ oxidoreductase (A-specific) (EC 1.3.1.0), encoded by COBRAProtein1089 [BMD_2348].
- H+ + Malonyl-[ACP] + 6-methyl-heptanoyl-ACP → CO2 + Acyl-carrierprotein + 8-methyl-3-oxo-nonanoyl-ACP in the cytoplasm. 8-methyl-3-hydroxy-nonanoyl-ACP hydro-lyase (EC 2.3.1.179), encoded by COBRAProtein565 [BMD_0697].
- H+ + NADPH + 8-methyl-3-oxo-nonanoyl-ACP ⇌ NADP+ + 8-methyl-3-hydroxy-nonanoyl-ACP in the cytoplasm. 8-methyl-trans-non-2-enoyl-ACP:NADP+ oxidoreductase (A-specific) (EC 1.1.1.0), encoded by COBRAProtein1086 [BMD_4207].
- 8-methyl-3-hydroxy-nonanoyl-ACP ⇌ H2O + 8-methyl-trans-non-2-enoyl-ACP in the cytoplasm. 8-methyl-nonanoyl-ACP:malonyl-[acyl-carrier-protein] C-acyltransferase (decarboxylating) (EC 4.2.1.0), encoded by COBRAProtein1087 [BMD_2007].
- NADH + H+ + 8-methyl-trans-non-2-enoyl-ACP → NAD+ + 8-methyl-nonanoyl-ACP in the cytoplasm. 14-methyl-trans-pentadec-2-enoyl-ACP:NAD+ oxidoreductase (A-specific) (EC 1.3.1.0), encoded by COBRAProtein1089 [BMD_2348].
- H+ + Malonyl-[ACP] + 8-methyl-nonanoyl-ACP → CO2 + Acyl-carrierprotein + 10-methyl-3-oxo-undecanoyl-ACP in the cytoplasm. 10-methyl-3-hydroxy-undecanoyl-ACP hydro-lyase (EC 2.3.1.179), encoded by COBRAProtein565 [BMD_0697].
- H+ + NADPH + 10-methyl-3-oxo-undecanoyl-ACP ⇌ NADP+ + 10-methyl-3-hydroxy-undecanoyl-ACP in the cytoplasm. 10-methyl-trans-undec-2-enoyl-ACP:NADP+ oxidoreductase (A-specific) (EC 1.1.1.0), encoded by COBRAProtein1086 [BMD_4207].
- 10-methyl-3-hydroxy-undecanoyl-ACP ⇌ H2O + 10-methyl-trans-undec-2-enoyl-ACP in the cytoplasm. 10-methyl-undecanoyl-ACP:malonyl-[acyl-carrier-protein] C-acyltransferase (decarboxylating) (EC 4.2.1.0), encoded by COBRAProtein1087 [BMD_2007].
- NADH + H+ + 10-methyl-trans-undec-2-enoyl-ACP → NAD+ + 10-methyl-undecanoyl-ACP in the cytoplasm. 10-methyl-trans-undec-2-enoyl-ACP:NADP+ oxidoreductase (A-specific) (EC 1.3.1.0), encoded by COBRAProtein1088 [BMD_0404].
- H+ + Malonyl-[ACP] + 10-methyl-undecanoyl-ACP → CO2 + Acyl-carrierprotein + 12-methyl-3-oxo-tridecanoyl-ACP in the cytoplasm. 12-methyl-3-hydroxy-tridecanoyl-ACP hydro-lyase (EC 2.3.1.179), encoded by COBRAProtein565 [BMD_0697].
- H+ + NADPH + 12-methyl-3-oxo-tridecanoyl-ACP ⇌ NADP+ + 12-methyl-3-hydroxy-tridecanoyl-ACP in the cytoplasm. 12-methyl-trans-tridec-2-enoyl-ACP:NADP+ oxidoreductase (A-specific) (EC 1.1.1.0), encoded by COBRAProtein1086 [BMD_4207].
- 12-methyl-3-hydroxy-tridecanoyl-ACP ⇌ H2O + 12-methyl-trans-tridec-2-enoyl-ACP in the cytoplasm. 12-methyl-tridecanoyl-ACP:malonyl-[acyl-carrier-protein] C-acyltransferase (decarboxylating) (EC 4.2.1.0), encoded by COBRAProtein1087 [BMD_2007].
- NADH + H+ + 12-methyl-trans-tridec-2-enoyl-ACP → NAD+ + 12-methyl-tridecanoyl-ACP in the cytoplasm. 12-methyl-tetra-decanoyl-ACP:[acyl-carrier-protein] transferase (EC 1.3.1.0), encoded by COBRAProtein1089 [BMD_2348].
- H+ + Malonyl-[ACP] + 12-methyl-tridecanoyl-ACP → CO2 + Acyl-carrierprotein + 14-methyl-3-oxo-pentadecanoyl-ACP in the cytoplasm. 14-methyl-3-hydroxy-pentadecanoyl-ACP hydro-lyase (EC 2.3.1.179), encoded by COBRAProtein565 [BMD_0697].
- H+ + NADPH + 14-methyl-3-oxo-pentadecanoyl-ACP ⇌ NADP+ + 14-methyl-3-hydroxy-pentadecanoyl-ACP in the cytoplasm. 14-methyl-trans-pentadec-2-enoyl-ACP:NADP+ oxidoreductase (A-specific) (EC 1.1.1.0), encoded by COBRAProtein1086 [BMD_4207].
- 14-methyl-3-hydroxy-pentadecanoyl-ACP ⇌ H2O + 14-methyl-trans-pentadec-2-enoyl-ACP in the cytoplasm. 4-methyl-trans-hex-2-enoyl-ACP:NAD+ oxidoreductase (A-specific) (EC 4.2.1.0), encoded by COBRAProtein1087 [BMD_2007].
- NADH + H+ + 14-methyl-trans-pentadec-2-enoyl-ACP → NAD+ + 14-methyl-pentadecanoyl-ACP in the cytoplasm. 14-methyl-hexa-decanoyl-ACP:[acyl-carrier-protein] transferase (EC 1.3.1.0), encoded by COBRAProtein1089 [BMD_2348].
- H+ + NADPH + 5-methyl-3-oxo-hexanoyl-ACP ⇌ NADP+ + 5-methyl-3-hydroxy-hexanoyl-ACP in the cytoplasm. 5-methyl-trans-hex-2-enoyl-ACP:NADP+ oxidoreductase (A-specific) (EC 1.1.1.0), encoded by COBRAProtein1086 [BMD_4207].
- 5-methyl-3-hydroxy-hexanoyl-ACP ⇌ H2O + 5-methyl-trans-hex-2-enoyl-ACP in the cytoplasm. 5-methyl-hexanoyl-ACP:malonyl-[acyl-carrier-protein] C-acyltransferase (decarboxylating) (EC 4.2.1.0), encoded by COBRAProtein1087 [BMD_2007].
- NADH + H+ + 5-methyl-trans-hex-2-enoyl-ACP → NAD+ + 5-methyl-hexanoyl-ACP in the cytoplasm. 9-methyl-trans-dec-2-enoyl-ACP:NAD+ oxidoreductase (A-specific) (EC 1.3.1.0), encoded by COBRAProtein1089 [BMD_2348].
- H+ + Malonyl-[ACP] + 5-methyl-hexanoyl-ACP → CO2 + Acyl-carrierprotein + 7-methyl-3-oxo-octanoyl-ACP in the cytoplasm. 7-methyl-3-hydroxy-octanoyl-ACP hydro-lyase (EC 2.3.1.179), encoded by COBRAProtein565 [BMD_0697].
- H+ + NADPH + 7-methyl-3-oxo-octanoyl-ACP ⇌ NADP+ + 7-methyl-3-hydroxy-octanoyl-ACP in the cytoplasm. 7-methyl-trans-oct-2-enoyl-ACP:NADP+ oxidoreductase (A-specific) (EC 1.1.1.0), encoded by COBRAProtein1086 [BMD_4207].
- 7-methyl-3-hydroxy-octanoyl-ACP ⇌ H2O + 7-methyl-trans-oct-2-enoyl-ACP in the cytoplasm. 7-methyl-octanoyl-ACP:malonyl-[acyl-carrier-protein] C-acyltransferase (decarboxylating) (EC 4.2.1.0), encoded by COBRAProtein1087 [BMD_2007].
- NADH + H+ + 7-methyl-trans-oct-2-enoyl-ACP → NAD+ + 7-methyl-octanoyl-ACP in the cytoplasm. 11-methyl-trans-dodec-2-enoyl-ACP:NAD+ oxidoreductase (A-specific) (EC 1.3.1.0), encoded by COBRAProtein1089 [BMD_2348].
- H+ + Malonyl-[ACP] + 7-methyl-octanoyl-ACP → CO2 + Acyl-carrierprotein + 9-methyl-3-oxo-decanoyl-ACP in the cytoplasm. 9-methyl-3-hydroxy-decanoyl-ACP hydro-lyase (EC 2.3.1.179), encoded by COBRAProtein565 [BMD_0697].
- H+ + NADPH + 9-methyl-3-oxo-decanoyl-ACP ⇌ NADP+ + 9-methyl-3-hydroxy-decanoyl-ACP in the cytoplasm. 9-methyl-trans-dec-2-enoyl-ACP:NADP+ oxidoreductase (A-specific) (EC 1.1.1.0), encoded by COBRAProtein1086 [BMD_4207].
- 9-methyl-3-hydroxy-decanoyl-ACP ⇌ H2O + 9-methyl-trans-dec-2-enoyl-ACP in the cytoplasm. 9-methyl-decanoyl-ACP:malonyl-[acyl-carrier-protein] C-acyltransferase (decarboxylating) (EC 4.2.1.0), encoded by COBRAProtein1087 [BMD_2007].
- NADH + H+ + 9-methyl-trans-dec-2-enoyl-ACP → NAD+ + 9-methyl-decanoyl-ACP in the cytoplasm. 13-methyl-trans-tetra-dec-2-enoyl-ACP:NAD+ oxidoreductase (A-specific) (EC 1.3.1.0), encoded by COBRAProtein1089 [BMD_2348].
- H+ + Malonyl-[ACP] + 9-methyl-decanoyl-ACP → CO2 + Acyl-carrierprotein + 11-methyl-3-oxo-dodecanoyl-ACP in the cytoplasm. 11-methyl-3-hydroxy-dodecanoyl-ACP hydro-lyase (EC 2.3.1.179), encoded by COBRAProtein565 [BMD_0697].
- H+ + NADPH + 11-methyl-3-oxo-dodecanoyl-ACP ⇌ NADP+ + 11-methyl-3-hydroxy-dodecanoyl-ACP in the cytoplasm. 11-methyl-trans-dodec-2-enoyl-ACP:NADP+ oxidoreductase (A-specific) (EC 1.1.1.0), encoded by COBRAProtein1086 [BMD_4207].
- 11-methyl-3-hydroxy-dodecanoyl-ACP ⇌ H2O + 11-methyl-trans-dodec-2-enoyl-ACP in the cytoplasm. 11-methyl-dodecanoyl-ACP:malonyl-[acyl-carrier-protein] C-acyltransferase (decarboxylating) (EC 4.2.1.0), encoded by COBRAProtein1087 [BMD_2007].
- NADH + H+ + 11-methyl-trans-dodec-2-enoyl-ACP → NAD+ + 11-methyl-dodecanoyl-ACP in the cytoplasm. 15-methyl-trans-hexa-dec-2-enoyl-ACP:NAD+ oxidoreductase (A-specific) (EC 1.3.1.0), encoded by COBRAProtein1089 [BMD_2348].
- H+ + Malonyl-[ACP] + 11-methyl-dodecanoyl-ACP → CO2 + Acyl-carrierprotein + 13-methyl-3-oxo-tetra-decanoyl-ACP in the cytoplasm. 13-methyl-3-hydroxy-tetra-decanoyl-ACP hydro-lyase (EC 2.3.1.179), encoded by COBRAProtein565 [BMD_0697].
- H+ + NADPH + 13-methyl-3-oxo-tetra-decanoyl-ACP ⇌ NADP+ + 13-methyl-3-hydroxy-tetra-decanoyl-ACP in the cytoplasm. 13-methyl-trans-tetra-dec-2-enoyl-ACP:NADP+ oxidoreductase (A-specific) (EC 1.1.1.0), encoded by COBRAProtein1086 [BMD_4207].
- 13-methyl-3-hydroxy-tetra-decanoyl-ACP ⇌ H2O + 13-methyl-trans-tetra-dec-2-enoyl-ACP in the cytoplasm. 13-methyl-tetra-decanoyl-ACP:malonyl-[acyl-carrier-protein] C-acyltransferase (decarboxylating) (EC 4.2.1.0), encoded by COBRAProtein1087 [BMD_2007].
- NADH + H+ + 13-methyl-trans-tetra-dec-2-enoyl-ACP → NAD+ + 13-methyl-tetra-decanoyl-ACP in the cytoplasm. 4-methyl-trans-pent-2-enoyl-ACP:NAD+ oxidoreductase (A-specific) (EC 1.3.1.0), encoded by COBRAProtein1089 [BMD_2348].
- H+ + Malonyl-[ACP] + 13-methyl-tetra-decanoyl-ACP → CO2 + Acyl-carrierprotein + 15-methyl-3-oxo-hexa-decanoyl-ACP in the cytoplasm. 15-methyl-3-hydroxy-hexa-decanoyl-ACP hydro-lyase (EC 2.3.1.179), encoded by COBRAProtein565 [BMD_0697].
- H+ + NADPH + 15-methyl-3-oxo-hexa-decanoyl-ACP ⇌ NADP+ + 15-methyl-3-hydroxy-hexa-decanoyl-ACP in the cytoplasm. 15-methyl-trans-hexa-dec-2-enoyl-ACP:NADP+ oxidoreductase (A-specific) (EC 1.1.1.0), encoded by COBRAProtein1086 [BMD_4207].
- 15-methyl-3-hydroxy-hexa-decanoyl-ACP ⇌ H2O + 15-methyl-trans-hexa-dec-2-enoyl-ACP in the cytoplasm. 2-methylpropionyl-CoA:[acyl-carrier-protein] transferase (EC 4.2.1.0), encoded by COBRAProtein1087 [BMD_2007].
- NADH + H+ + 15-methyl-trans-hexa-dec-2-enoyl-ACP → NAD+ + 15-methyl-hexa-decanoyl-ACP in the cytoplasm. 6-methyl-trans-hept-2-enoyl-ACP:NAD+ oxidoreductase (A-specific) (EC 1.3.1.0), encoded by COBRAProtein1089 [BMD_2348].
- NADP+ + (3R)-3-Hydroxybutanoyl-[acyl-carrierprotein] ⇌ H+ + NADPH + Acetoacetyl-[acp] in the cytoplasm. (3R)-3-Hydroxydodecanoyl-[acyl-carrier-protein]:NADP+ oxidoreductase|3-oxoacyl-[acyl-carrier-protein] reductase (n-C12:0)|3oxoacyl-acp reductase (c12:0) (EC 1.1.1.100), encoded by COBRAProtein566 [BMD_0641] or COBRAProtein567 [BMD_1253] or COBRAProtein568 [BMD_1290] or COBRAProtein569 [BMD_1639] or COBRAProtein570 [BMD_1976] or COBRAProtein571 [BMD_2704] or COBRAProtein572 [BMD_3454] or COBRAProtein573 [BMD_3714] or COBRAProtein574 [BMD_4112] or COBRAProtein575 [BMD_4208].
- H+ + NADPH + 3-Ketoglutaryl-[acp]methylester → NADP+ + 3-Hydroxyglutaryl-[acp]methylester in the cytoplasm. 3-oxoacyl-[acyl-carrier-protein] reductase (EC 1.1.1.100), encoded by COBRAProtein566 [BMD_0641] or COBRAProtein567 [BMD_1253] or COBRAProtein568 [BMD_1290] or COBRAProtein569 [BMD_1639] or COBRAProtein570 [BMD_1976] or COBRAProtein571 [BMD_2704] or COBRAProtein572 [BMD_3454] or COBRAProtein573 [BMD_3714] or COBRAProtein574 [BMD_4112] or COBRAProtein575 [BMD_4208].
- 3-Hydroxyglutaryl-[acp]methylester → H2O + Enoylglutaryl-[acp]methylester in the cytoplasm. 3-hydroxyacyl-[acyl-carrier-protein] dehydratase (EC 4.2.1.59), encoded by COBRAProtein576 [BMD_5123].
- H+ + NADPH + Enoylglutaryl-[acp]methylester → NADP+ + Glutaryl-[acyl-carrierprotein]methylester in the cytoplasm. enoyl-[acyl-carrier-protein] reductase (NADPH, Si-specific) (EC 1.3.1.10), encoded by COBRAProtein577 [BMD_3353].
- Malonyl-[ACP] + Glutaryl-[acyl-carrierprotein]methylester → CO2 + Acyl-carrierprotein + 3-Ketopimeloyl-[acp]methylester in the cytoplasm. beta-ketoacyl-[acyl-carrier-protein] synthase II (EC 2.3.1.179), encoded by COBRAProtein565 [BMD_0697].
- H+ + NADPH + 3-Ketopimeloyl-[acp]methylester → NADP+ + 3-Hydroxypimeloyl-[acp]methylester in the cytoplasm. 3-oxoacyl-[acyl-carrier-protein] reductase (EC 1.1.1.100), encoded by COBRAProtein566 [BMD_0641] or COBRAProtein567 [BMD_1253] or COBRAProtein568 [BMD_1290] or COBRAProtein569 [BMD_1639] or COBRAProtein570 [BMD_1976] or COBRAProtein571 [BMD_2704] or COBRAProtein572 [BMD_3454] or COBRAProtein573 [BMD_3714] or COBRAProtein574 [BMD_4112] or COBRAProtein575 [BMD_4208].
- 3-Hydroxypimeloyl-[acp]methylester → H2O + Enoylpimeloyl-[acp]methylester in the cytoplasm. 3-hydroxyacyl-[acyl-carrier-protein] dehydratase (EC 4.2.1.59), encoded by COBRAProtein576 [BMD_5123].
- H+ + NADPH + Enoylpimeloyl-[acp]methylester → NADP+ + Pimeloyl-[acyl-carrierprotein]methylester in the cytoplasm. enoyl-[acyl-carrier-protein] reductase (NADPH, Si-specific) (EC 1.3.1.10), encoded by COBRAProtein577 [BMD_3353].
- H+ + Malonyl-[ACP] + hexadecanoyl-acp → CO2 + Acyl-carrierprotein + 3-Oxooctodecanoyl-ACP in the cytoplasm. trans-Octodec-2-enoyl-ACP hydro-lyase (EC 2.3.1.179), encoded by COBRAProtein565 [BMD_0697].
- H+ + NADPH + 3-Oxooctodecanoyl-ACP ⇌ NADP+ + 3-Hydroxyoctodecanoyl-ACP in the cytoplasm. Octodecanoyl-ACP:NADP+ oxidoreductase (A-specific) (EC 1.1.1.0), encoded by COBRAProtein1086 [BMD_4207].
- 3-Hydroxyoctodecanoyl-ACP ⇌ H2O + trans-Octodec-2-enoyl-ACP in the cytoplasm. trans-Octodec-2-enoyl-ACP:NAD+ oxidoreductase (A-specific) (EC 4.2.1.0), no gene assigned.
- NADH + H+ + trans-Octodec-2-enoyl-ACP → NAD+ + Octodecanoyl-ACP in the cytoplasm. nicotinate phosphoribosyltransferase (EC 1.3.1.0), encoded by COBRAProtein551 [BMD_1222].
- H+ + Malonyl-[ACP] + octanoyl-[acyl-carrierprotein] → CO2 + Acyl-carrierprotein + 3-Oxodecanoyl-[acp] in the cytoplasm. Tetradecanoyl-[acyl-carrier protein]:malonyl-[acyl-carrier-protein]|C-acyltransferase (decarboxylating)|3-oxoacyl-[acyl-carrier-protein] synthase (n-C16:0)|3oxoacyl-acp synthase (c16:0) (EC 2.3.1.179, 2.3.1.180), encoded by COBRAProtein472 [BMD_0696] or COBRAProtein473 [BMD_2082] or COBRAProtein565 [BMD_0697].
- NADP+ + (3R)-3-Hydroxydecanoyl-[acyl-carrierprotein] ⇌ H+ + NADPH + 3-Oxodecanoyl-[acp] in the cytoplasm. (3R)-3-Hydroxybutanoyl-[acyl-carrier protein]:NADP+ oxidoreductase|3oxoacyl-acp reductase (c4:0) (EC 1.1.1.100), encoded by COBRAProtein566 [BMD_0641] or COBRAProtein567 [BMD_1253] or COBRAProtein568 [BMD_1290] or COBRAProtein569 [BMD_1639] or COBRAProtein570 [BMD_1976] or COBRAProtein571 [BMD_2704] or COBRAProtein572 [BMD_3454] or COBRAProtein573 [BMD_3714] or COBRAProtein574 [BMD_4112] or COBRAProtein575 [BMD_4208].
- H+ + Malonyl-[ACP] + Tetradecanoyl-[acp] → CO2 + Acyl-carrierprotein + 3-Oxohexadecanoyl-[acp] in the cytoplasm. dodecanoyl-[acyl-carrier-protein]:malonyl-[acyl-carrier-protein]|C-acyltransferase (decarboxylating)|3-oxoacyl-[acyl-carrier-protein] synthase (n-C14:0)|3oxoacyl-acp synthase (c14:0) (EC 2.3.1.179, 2.3.1.180), encoded by COBRAProtein565 [BMD_0697].
- NADP+ + (3R)-3-Hydroxypalmitoyl-[acyl-carrierprotein] ⇌ H+ + NADPH + 3-Oxohexadecanoyl-[acp] in the cytoplasm. (3R)-3-Hydroxyhexanoyl-[acyl-carrier-protein]:NADP+ oxidoreductase|3-oxoacyl-[acyl-carrier-protein] reductase (n-C6:0)|3oxoacyl-acp reductase (c6:0) (EC 1.1.1.100), encoded by COBRAProtein566 [BMD_0641] or COBRAProtein567 [BMD_1253] or COBRAProtein568 [BMD_1290] or COBRAProtein569 [BMD_1639] or COBRAProtein570 [BMD_1976] or COBRAProtein571 [BMD_2704] or COBRAProtein572 [BMD_3454] or COBRAProtein573 [BMD_3714] or COBRAProtein574 [BMD_4112] or COBRAProtein575 [BMD_4208].
- H+ + Malonyl-[ACP] + Dodecanoyl-[acyl-carrierprotein] → CO2 + Acyl-carrierprotein + 3-Oxotetradecanoyl-[acp] in the cytoplasm. butyryl-[acyl-carrier protein]:malonyl-[acyl-carrier-protein]|C-acyltransferase (decarboxylating)|3-oxoacyl-[acyl-carrier-protein] synthase (n-C6:0)|3oxoacyl-acp synthase (c6:0) (EC 2.3.1.179, 2.3.1.180), encoded by COBRAProtein565 [BMD_0697].
- NADP+ + (3R)-3-Hydroxytetradecanoyl-[acyl-carrierprotein] ⇌ H+ + NADPH + 3-Oxotetradecanoyl-[acp] in the cytoplasm. Octanoyl-[acyl-carrier protein]:malonyl-[acyl-carrier-protein]|C-acyltransferase (decarboxylating)|3-oxoacyl-[acyl-carrier-protein] synthase (n-C10:0)|3oxoacyl-acp synthase (c10:0) (EC 1.1.1.100), encoded by COBRAProtein566 [BMD_0641] or COBRAProtein567 [BMD_1253] or COBRAProtein568 [BMD_1290] or COBRAProtein569 [BMD_1639] or COBRAProtein570 [BMD_1976] or COBRAProtein571 [BMD_2704] or COBRAProtein572 [BMD_3454] or COBRAProtein573 [BMD_3714] or COBRAProtein574 [BMD_4112] or COBRAProtein575 [BMD_4208].
- H+ + Malonyl-[ACP] + Butyryl-[acp] → CO2 + Acyl-carrierprotein + 3-Oxohexanoyl-[acp] in the cytoplasm. Acyl-[acyl-carrier-protein]:malonyl-[acyl-carrier-protein]|C-acyltransferase (decarboxylating)|beta-ketoacyl-ACP synthase|b-ketoacyl synthase|KAS14|beta-ketoacyl-ACPsynthase|3oxoacyl-acp synthase (c4:0) (EC 2.3.1.179, 2.3.1.180), encoded by COBRAProtein565 [BMD_0697].
- NADP+ + (R)-3-Hydroxyhexanoyl-[acp] ⇌ H+ + NADPH + 3-Oxohexanoyl-[acp] in the cytoplasm. (3R)-3-Hydroxydecanoyl-[acyl-carrier-protein]:NADP+ oxidoreductase|3-oxoacyl-[acyl-carrier-protein] reductase (n-C10:0)|3oxoacyl-acp reductase (c10:0) (EC 1.1.1.100), encoded by COBRAProtein566 [BMD_0641] or COBRAProtein567 [BMD_1253] or COBRAProtein568 [BMD_1290] or COBRAProtein569 [BMD_1639] or COBRAProtein570 [BMD_1976] or COBRAProtein571 [BMD_2704] or COBRAProtein572 [BMD_3454] or COBRAProtein573 [BMD_3714] or COBRAProtein574 [BMD_4112] or COBRAProtein575 [BMD_4208].
- H+ + Malonyl-[ACP] + Decanoyl-[acp] → CO2 + Acyl-carrierprotein + 3-Oxododecanoyl-[acp] in the cytoplasm. acetyl-CoA:[acyl-carrier-protein] S-acetyltransferase|Acetyl-CoA ACP transacylase|Acetyl-CoA ACP transacylase, mitochondrial|ACOATA|Acetyl-CoAACPtransacylase (EC 2.3.1.179, 2.3.1.180), encoded by COBRAProtein565 [BMD_0697].
- NADP+ + (R)-3-Hydroxydodecanoyl-[acp] ⇌ H+ + NADPH + 3-Oxododecanoyl-[acp] in the cytoplasm. (3R)-3-Hydroxyoctanoyl-[acyl-carrier-protein]:NADP+ oxidoreductase|3-oxoacyl-[acyl-carrier-protein] reductase (n-C8:0)|3oxoacyl-acp reductase (c8:0) (EC 1.1.1.100), encoded by COBRAProtein566 [BMD_0641] or COBRAProtein567 [BMD_1253] or COBRAProtein568 [BMD_1290] or COBRAProtein569 [BMD_1639] or COBRAProtein570 [BMD_1976] or COBRAProtein571 [BMD_2704] or COBRAProtein572 [BMD_3454] or COBRAProtein573 [BMD_3714] or COBRAProtein574 [BMD_4112] or COBRAProtein575 [BMD_4208].
- H+ + Malonyl-[ACP] + Hexanoyl-[acp] → CO2 + Acyl-carrierprotein + 3-Oxooctanoyl-[acp] in the cytoplasm. Tetradecanoyl-[acyl-carrier protein]:malonyl-CoA|C-acyltransferase(decarboxylating, oxoacyl- and enoyl-reducing and|thioester-hydrolysing)|enoyl-[acyl-carrier-protein] reductase (NADPH) (n-C14:0) (EC 2.3.1.179, 2.3.1.180), encoded by COBRAProtein565 [BMD_0697].
- NADP+ + (3R)-3-Hydroxyoctanoyl-[acyl-carrierprotein] ⇌ H+ + NADPH + 3-Oxooctanoyl-[acp] in the cytoplasm. (3R)-3-Hydroxytetradecanoyl-[acyl-carrier-protein]:NADP+|oxidoreductase|3-oxoacyl-[acyl-carrier-protein] reductase (n-C14:0)|3oxoacyl-acp reductase (c14:0) (EC 1.1.1.100), encoded by COBRAProtein566 [BMD_0641] or COBRAProtein567 [BMD_1253] or COBRAProtein568 [BMD_1290] or COBRAProtein569 [BMD_1639] or COBRAProtein570 [BMD_1976] or COBRAProtein571 [BMD_2704] or COBRAProtein572 [BMD_3454] or COBRAProtein573 [BMD_3714] or COBRAProtein574 [BMD_4112] or COBRAProtein575 [BMD_4208].
- H+ + Malonyl-[ACP] + Hexadecanoyl-[acp] → CO2 + Acyl-carrierprotein + 3-Oxooctodecanoyl-ACP in the cytoplasm. 3-Oxooctodecanoyl-ACP:malonyl-[acyl-carrier-protein] C-acyltransferase (decarboxylating) (EC 2.3.1.0), encoded by COBRAProtein565 [BMD_0697].
- H2O [cytoplasm] + ATP [cytoplasm] + Orthophosphate_e [extracellular] → H+ [cytoplasm] + ADP [cytoplasm] + 2 Orthophosphate [cytoplasm]. phosphate ABC transporter permease protein, encoded by COBRAProtein848 [BMD_4498] or (COBRAProtein849 [BMD_4608] and COBRAProtein850 [BMD_4609] and COBRAProtein851 [BMD_4610]).
- NADH + H+ + Menaquinone8 → NAD+ + Menaquinol8 in the cytoplasm. NADH dehydrogenase (menaquinone-8 & 0 protons) (EC 1.6.5.2), encoded by COBRAProtein425 [BMD_0918] or COBRAProtein426 [BMD_2478].
- trans,trans-Farnesyldiphosphate + 4 Isopentenyldiphosphate → 4 Diphosphate + all-trans-Heptaprenyldiphosphate in the cytoplasm. heptaprenyl diphosphate synthase (EC 2.5.1.30), encoded by COBRAProtein1012 [BMD_4317] or COBRAProtein1011 [BMD_4315].
- Isocitrate → Succinate + Glyoxylate in the cytoplasm. isocitrate lyase (EC 4.1.3.1), encoded by COBRAProtein375 [BMD_0637].
- ATP + HCO3- + Propanoyl-CoA → H+ + ADP + Orthophosphate + (S)-Methylmalonyl-CoA in the cytoplasm. propionyl-CoA carboxylase (EC 6.4.1.3), encoded by COBRAProtein116 [BMD_4412].
- (S)-Methylmalonyl-CoA ⇌ (R)-Methylmalonyl-CoA in the cytoplasm. (R)-2-Methyl-3-oxopropanoyl-CoA 2-epimerase (EC 5.1.99.1), encoded by COBRAProtein117 [BMD_4413].
- Propanoyl-CoA + FAD → FADH2 + Propenoyl-CoA in the cytoplasm. acyl-CoA dehydrogenase (EC 1.3.8.7), encoded by COBRAProtein109 [BMD_2315].
- H2O + Propenoyl-CoA ⇌ L-Glutamate5-semialdehyde in the cytoplasm. enoyl-CoA hydratase (EC 4.2.1.17), encoded by COBRAProtein110 [BMD_4718].
- Orthophosphate + Propanoyl-CoA ⇌ CoA + Propanoylphosphate in the cytoplasm. phosphate acetyltransferase (pta) (EC 2.3.1.8), encoded by COBRAProtein368 [BMD_5188].
- ADP + Propanoylphosphate ⇌ ATP + Propanoate in the cytoplasm. acetate kinase (EC 2.7.2.1), encoded by COBRAProtein369 [BMD_4779].
- ATP + Propanoate → Diphosphate + Propionyladenylate in the cytoplasm. acetate---CoA ligase (EC 6.2.1.1), encoded by COBRAProtein261 [BMD_4798] or COBRAProtein260 [BMD_2437].
- CoA + Propionyladenylate → AMP + Propanoyl-CoA in the cytoplasm. acetate---CoA ligase (EC 6.2.1.1), encoded by COBRAProtein261 [BMD_4798] or COBRAProtein260 [BMD_2437]. PMID 17086410, 13664899, 193830, 1149184, 3114237.
- NAD+ + CoA + (S)-Methylmalonatesemialdehyde → NADH + H+ + (R)-Methylmalonyl-CoA in the cytoplasm. malonate-semialdehyde dehydrogenase (acetylating) / methylmalonate-semialdehyde dehydrogenase (EC 1.2.1.18), encoded by COBRAProtein115 [BMD_4404] or COBRAProtein113 [BMD_0493] or COBRAProtein114 [BMD_1655].
- NAD+ + 3-Hydroxy-2-methylpropanoate ⇌ NADH + H+ + 2-Methyl-3-oxopropanoate in the cytoplasm. trans,trans-Farnesyl-diphosphate:isopentenyl-diphosphate|farnesyltranstransferase (EC 1.1.1.31), no gene assigned.
- NAD+ + CoA + 2-Methyl-3-oxopropanoate → NADH + CO2 + Propanoyl-CoA in the cytoplasm. malonate-semialdehyde dehydrogenase (acetylating) / methylmalonate-semialdehyde dehydrogenase (EC 1.2.1.27), encoded by COBRAProtein115 [BMD_4404] or COBRAProtein113 [BMD_0493] or COBRAProtein114 [BMD_1655].
- Isobutyryl-CoA ⇌ Butanoyl-CoA in the cytoplasm. isobutyryl-CoA mutase (EC 5.4.99.13), encoded by COBRAProtein1111 [BMD_5166].
- Butanoyl-CoA + FAD → FADH2 + Crotonoyl-CoA in the cytoplasm. acyl-CoA dehydrogenase (EC 1.3.8.7), encoded by COBRAProtein109 [BMD_2315].
- 3-Methyl-2-oxobutanoicacid + Thiamindiphosphate → CO2 + 2-Methyl-1-hydroxypropyl-ThPP in the cytoplasm. 3-methyl-2-oxobutanoate dehydrogenase (2-methylpropanoyl-transferring) (EC 1.2.4.4), encoded by COBRAProtein1053 [BMD_4424] or COBRAProtein1054 [BMD_4425].
- 4-Methyl-2-oxopentanoate + Thiamindiphosphate → CO2 + 3-Methyl-1-hydroxybutyl-ThPP in the cytoplasm. 3-methyl-2-oxobutanoate dehydrogenase (2-methylpropanoyl-transferring) (EC 1.2.4.4), encoded by COBRAProtein1053 [BMD_4424] or COBRAProtein1054 [BMD_4425].
- EnzymeN6-(lipoyl)lysine + 3-Methyl-1-hydroxybutyl-ThPP → Thiamindiphosphate + [Dihydrolipoyllysine-residue(2-methylpropanoyl)transferase]S-(3-methylbutanoyl)dihydrolipoyllysine in the cytoplasm. 3-methyl-2-oxobutanoate dehydrogenase (2-methylpropanoyl-transferring) (EC 1.2.4.4), encoded by COBRAProtein1053 [BMD_4424] or COBRAProtein1054 [BMD_4425].
- CoA + [Dihydrolipoyllysine-residue(2-methylpropanoyl)transferase]S-(3-methylbutanoyl)dihydrolipoyllysine → 3-Methylbutanoyl-CoA + EnzymeN6-(dihydrolipoyl)lysine in the cytoplasm. dihydrolipoyllysine-residue acetyltransferase (EC 2.3.1.168), encoded by COBRAProtein1063 [BMD_4423].
- FAD + 3-Methylbutanoyl-CoA → FADH2 + 3-Methylcrotonyl-CoA in the cytoplasm. acyl-CoA dehydrogenase (EC 1.3.8.7), encoded by COBRAProtein109 [BMD_2315].
- O2 + 2 (S)-2-Methylbutanoyl-CoA → 2 H2O + 2 2-Methylbut-2-enoyl-CoA in the cytoplasm. acyl-CoA dehydrogenase (EC 1.3.8.7), encoded by COBRAProtein109 [BMD_2315].
- H2O + 2-Methylbut-2-enoyl-CoA ⇌ (2S,3S)-3-Hydroxy-2-methylbutanoyl-CoA in the cytoplasm. enoyl-CoA hydratase (EC 4.2.1.17), encoded by COBRAProtein110 [BMD_4718].
- NAD+ + (2S,3S)-3-Hydroxy-2-methylbutanoyl-CoA ⇌ NADH + H+ + 2-Methylacetoacetyl-CoA in the cytoplasm. 3-hydroxyacyl-CoA dehydrogenase (EC 1.1.1.35), encoded by COBRAProtein111 [BMD_4992]. PMID 6420390, 7764969.
- 2-Methylbutanoyl-CoA ⇌ 2-Methylbut-2-enoyl-CoA in the cytoplasm. (S)-2-methylbutanoyl-CoA:acceptor 2,3-oxidoreductase|acyl-CoA dehydrogenase 2-Methyl-butanoyl-CoA, no gene assigned.
- H2O + L-Formylkynurenine → H+ + Formate + L-Kynurenine in the cytoplasm. arylformamidase (EC 3.5.1.9), encoded by COBRAProtein1030 [BMD_3569].
- H2O + L-Kynurenine → L-Alanine + H+ + Anthranilate in the cytoplasm. L-kynurenine hydrolase (EC 3.7.1.3), encoded by COBRAProtein205 [BMD_3566].
- H2O + 5,10-Methenyltetrahydrofolate → H+ + 5-Formyltetrahydrofolate in the cytoplasm. aminomethyltransferase (EC 2.1.2.10), encoded by COBRAProtein56 [BMD_4471].
- ATP + 5-Formyltetrahydrofolate → ADP + Orthophosphate + 5,10-Methenyltetrahydrofolate in the cytoplasm. 5-formyltetrahydrofolate cyclo-ligase (EC 6.3.3.2), encoded by COBRAProtein598 [BMD_4492].
- NADPH + 5,10-Methenyltetrahydrofolate ⇌ NADP+ + 5,10-Methylenetetrahydrofolate in the cytoplasm. methylenetetrahydrofolate dehydrogenase (NADP+) / methenyltetrahydrofolate cyclohydrolase (EC 1.5.1.5), encoded by COBRAProtein600 [BMD_2060].
- NADH + H+ + 5,10-Methylenetetrahydrofolate → NAD+ + 5-Methyltetrahydrofolate in the cytoplasm. 5,10-methylenetetrahydrofolate reductase (EC 1.5.1.20), encoded by COBRAProtein73 [BMD_1274].
- H2O + 10-Formyltetrahydrofolate → H+ + Tetrahydrofolate + Formate in the cytoplasm. formyltetrahydrofolate deformylase (EC 3.5.1.10), encoded by COBRAProtein1031 [BMD_4046].
- 2-Amino-7,8-dihydro-4-hydroxy-6-(diphosphooxymethyl)pteridine + 4-Aminobenzoate → Diphosphate + Dihydropteroate in the cytoplasm. dihydropteroate synthase (EC 2.5.1.15), encoded by COBRAProtein593 [BMD_0823].
- Chorismate ⇌ Isochorismate in the cytoplasm. chorismate hydroxymutase (EC 5.4.4.2), encoded by COBRAProtein643 [BMD_4878].
- H2O + L-Histidinolphosphate → Orthophosphate + L-Histidinol in the cytoplasm. histidinol-phosphatase (PHP family) (EC 3.1.3.15), encoded by COBRAProtein173 [BMD_4792] or COBRAProtein172 [BMD_3370] or COBRAProtein171 [BMD_1105].
- 2 NAD+ + H2O + L-Histidinol → 2 NADH + 3 H+ + L-Histidine in the cytoplasm. histidinol dehydrogenase (hisD) (EC 1.1.1.23), encoded by COBRAProtein174 [BMD_5057].
- Ammonia + NADH + H+ + 3-Methyl-2-oxobutanoicacid → NAD+ + H2O + L-Valine in the cytoplasm. leucine dehydrogenase (EC 1.4.1.9), encoded by COBRAProtein106 [BMD_4428].
- H+ + NADPH + (S)-2-Acetolactate ⇌ NADP+ + (R)-2,3-Dihydroxy-3-methylbutanoate in the cytoplasm. ketol-acid reductoisomerase (EC 1.1.1.86), encoded by COBRAProtein103 [BMD_4684].
- (R)-2,3-Dihydroxy-3-methylbutanoate → H2O + 3-Methyl-2-oxobutanoicacid in the cytoplasm. dihydroxy-acid dehydratase II (EC 4.2.1.9), encoded by COBRAProtein104 [BMD_2497].
- L-Serine → H2O + 2-Aminoacrylate in the cytoplasm. L-serine hydro-lyase (EC 4.3.1.17), encoded by COBRAProtein50 [BMD_4214] and COBRAProtein49 [BMD_4213].
- H2O + Succinatesemialdehyde + NADP+ → 2 H+ + Succinate + NADPH in the cytoplasm. succinate-semialdehyde dehydrogenase (NADP) (gabD) (EC 1.2.1.16), encoded by COBRAProtein18 [BMD_4061] or COBRAProtein17 [BMD_1435].
- LL-2,6-Diaminoheptanedioate ⇌ meso-2,6-Diaminoheptanedioate in the cytoplasm. diaminopimelate epimerase (EC 5.1.1.7), encoded by COBRAProtein125 [BMD_4955].
- H+ + meso-2,6-Diaminoheptanedioate → CO2 + L-Lysine in the cytoplasm. diaminopimelate decarboxylase (EC 4.1.1.20), encoded by COBRAProtein127 [BMD_4369] or COBRAProtein126 [BMD_2308].
- Ammonia + 2 ATP + HCO3- → 2 H+ + 2 ADP + Orthophosphate + Carbamoylphosphate in the cytoplasm. carbamoyl-phosphate synthase (carA:carB) (EC 6.3.5.5), encoded by (COBRAProtein30 [BMD_0683] and COBRAProtein29 [BMD_0682]) or (COBRAProtein32 [BMD_4241] and COBRAProtein31 [BMD_4240]). PMID 28736, 99144, 6806243.
- NAD+ + H2O + 3-Aminopropanal → NADH + H+ + beta-Alanine in the cytoplasm. 3-aminopropanal:NAD+ oxidoreductase (EC 1.2.1.3), encoded by COBRAProtein85 [BMD_3376] or COBRAProtein84 [BMD_2096] or COBRAProtein83 [BMD_1546].
- H2O + 5-Methylthioadenosine → Adenine + 5-Methylthio-D-ribose in the cytoplasm. S-adenosylhomocysteine/5'-methylthioadenosine nucleosidase (mtnN) (EC 3.2.2.9), encoded by COBRAProtein78 [BMD_4582] or COBRAProtein77 [BMD_1621].
- (R)-2-Methylmalate → H2O + 2-Methylmaleate in the cytoplasm. 3-isopropylmalate/(R)-2-methylmalate dehydratase (EC 4.2.1.35), encoded by COBRAProtein95 [BMD_4681] and COBRAProtein94 [BMD_4680].
- H2O + 2-Methylmaleate → D-erythro-3-Methylmalate in the cytoplasm. 3-isopropylmalate/(R)-2-methylmalate dehydratase (EC 4.2.1.35), encoded by COBRAProtein95 [BMD_4681] and COBRAProtein94 [BMD_4680].
- NAD+ + D-erythro-3-Methylmalate → NADH + CO2 + 2-Oxobutanoate in the cytoplasm. 3-isopropylmalate dehydrogenase (EC 1.1.1.85), encoded by COBRAProtein97 [BMD_4682] or COBRAProtein96 [BMD_1601].
- NAD+ + 2 H2O + L-1-Pyrroline-3-hydroxy-5-carboxylate → NADH + H+ + L-erythro-4-Hydroxyglutamate in the cytoplasm. 1-pyrroline-5-carboxylate dehydrogenase (putA) (EC 1.5.1.12), encoded by COBRAProtein146 [BMD_3813] or COBRAProtein145 [BMD_0662].
- NAD+ + H2O + 4-Aminobutanal ⇌ NADH + 2 H+ + 4-Aminobutanoate in the cytoplasm. aldehyde dehydrogenase (NAD+) (EC 1.2.1.3), encoded by COBRAProtein85 [BMD_3376] or COBRAProtein84 [BMD_2096] or COBRAProtein83 [BMD_1546].
- 2 H+ + NADPH + L-1-Pyrroline-3-hydroxy-5-carboxylate ⇌ NADP+ + trans-4-Hydroxy-L-proline in the cytoplasm. pyrroline-5-carboxylate reductase (proC) / NADP (EC 1.5.1.2), encoded by COBRAProtein156 [BMD_4400] or COBRAProtein155 [BMD_2243] or COBRAProtein154 [BMD_1968].
- NADH + 2 H+ + L-1-Pyrroline-3-hydroxy-5-carboxylate ⇌ NAD+ + trans-4-Hydroxy-L-proline in the cytoplasm. pyrroline-5-carboxylate reductase (proC) (EC 1.5.1.2), encoded by COBRAProtein156 [BMD_4400] or COBRAProtein155 [BMD_2243] or COBRAProtein154 [BMD_1968].
- NAD+ + H2O + L-4-Hydroxyglutamatesemialdehyde → NADH + 2 H+ + L-erythro-4-Hydroxyglutamate in the cytoplasm. 1-pyrroline-5-carboxylate dehydrogenase/proline dehydrogenase (EC 1.2.1.88), encoded by COBRAProtein146 [BMD_3813] or COBRAProtein145 [BMD_0662].
- H2O + NADP+ + 4-Aminobutanal → 2 H+ + 4-Aminobutanoate + NADPH in the cytoplasm. aldehyde dehydrogenase (NAD+) (EC 1.2.1.3), encoded by COBRAProtein85 [BMD_3376] or COBRAProtein84 [BMD_2096] or COBRAProtein83 [BMD_1546].
- H2O + Phosphoribosyl-ATP → H+ + Diphosphate + Phosphoribosyl-AMP in the cytoplasm. phosphoribosyl-ATP pyrophosphohydrolase / phosphoribosyl-AMP cyclohydrolase (hisIE) (EC 3.6.1.31), encoded by COBRAProtein165 [BMD_5052].
- H2O + Phosphoribosyl-AMP → 5-(5-Phospho-D-ribosylaminoformimino)-1-(5-phosphoribosyl)-imidazole-4-carboxamide in the cytoplasm. phosphoribosyl-ATP pyrophosphohydrolase / phosphoribosyl-AMP cyclohydrolase (hisIE) (EC 3.5.4.19), encoded by COBRAProtein165 [BMD_5052].
- 5-(5-Phospho-D-ribosylaminoformimino)-1-(5-phosphoribosyl)-imidazole-4-carboxamide → N-(5-Phospho-D-1-ribulosylformimino)-5-amino-1-(5-phospho-D-ribosyl)-4-imidazolecarboxamide in the cytoplasm. phosphoribosylformimino-5-aminoimidazole carboxamide ribotide isomerase (EC 5.3.1.16), encoded by COBRAProtein166 [BMD_5054].
- ATP + Shikimate → H+ + ADP + Shikimate3-phosphate in the cytoplasm. shikimate kinase (EC 2.7.1.71), encoded by COBRAProtein188 [BMD_0952].
- H+ + L-Arogenate → H2O + CO2 + L-Phenylalanine in the cytoplasm. L-arogenate hydro-lyase (decarboxylating; L-phenylalanine-forming) (EC 4.2.1.51), encoded by COBRAProtein201 [BMD_4641].
- 2 H+ + ATP + selenate → Diphosphate + adenosinephosphoselenate in the cytoplasm. sulfate adenylyltransferase (EC 2.7.7.4), encoded by COBRAProtein225 [BMD_4916].
- 4 H+ + 3 NADPH + selenite → 3 H2O + 3 NADP+ + selane in the cytoplasm. thioredoxin reductase (NADPH) (EC 1.8.1.9), encoded by COBRAProtein228 [BMD_5050] or COBRAProtein227 [BMD_4339] or COBRAProtein226 [BMD_1090].
- H2O + Glutathione → L-Glutamate + Cys-Gly in the cytoplasm. gamma-glutamyltranspeptidase (EC 2.3.2.2), encoded by COBRAProtein236 [BMD_3892] or COBRAProtein235 [BMD_3318] or COBRAProtein234 [BMD_3034] or COBRAProtein233 [BMD_1534] or COBRAProtein232 [BMD_1095] or COBRAProtein231 [BMD_1008].
- H2O + Cys-Gly → Glycine + L-Cysteine in the cytoplasm. L-cysteinylglycine dipeptidase (EC 3.4.11.1, 3.4.13.0), encoded by COBRAProtein219 [BMD_4947] or COBRAProtein238 [BMD_2298].
- beta-D-Glucose6-phosphate → D-Glucose6-phosphate in the cytoplasm. alpha-D-Glucose 6-phosphate ketol-isomerase (EC 5.3.1.9), encoded by COBRAProtein242 [BMD_4923].
- NADP+ + beta-D-Glucose6-phosphate → H+ + NADPH + D-Glucono-1,5-lactone6-phosphate in the cytoplasm. glucose-6-phosphate 1-dehydrogenase (zwf) (EC 1.1.1.49, 1.1.1.336), encoded by COBRAProtein287 [BMD_5196] or COBRAProtein286 [BMD_3268] or COBRAProtein285 [BMD_1913].
- ATP + Deoxyribose ⇌ H+ + ADP + 2-Deoxy-D-ribose5-phosphate in the cytoplasm. ribokinase (EC 2.7.1.15), encoded by COBRAProtein304 [BMD_0922].
- ATP + D-Ribose → H+ + ADP + D-Ribose5-phosphate in the cytoplasm. ATP:D-ribose 5-phosphotransferase (EC 2.7.1.15), encoded by COBRAProtein304 [BMD_0922]. PMID 13449048, 13664899, 13713924.
- ATP + D-Ribose5-phosphate → H+ + AMP + 5-Phospho-alpha-D-ribose1-diphosphate in the cytoplasm. ribose-phosphate pyrophosphokinase (EC 2.7.6.1), encoded by COBRAProtein303 [BMD_0068].
- D-Galacturonate ⇌ D-Tagaturonate in the cytoplasm. glucuronate isomerase (uxaC) (EC 5.3.1.12), encoded by COBRAProtein313 [BMD_3425].
- D-Glucuronate ⇌ D-Fructuronate in the cytoplasm. glucuronate isomerase (uxaC) (EC 5.3.1.12), encoded by COBRAProtein313 [BMD_3425].
- H2O + Manninotriose → Melibiose + D-Galactose in the cytoplasm. alpha-galactosidase (EC 3.2.1.22), encoded by COBRAProtein333 [BMD_2737] or COBRAProtein332 [BMD_0459].
- H2O + Melibiose → D-Glucose + D-Galactose in the cytoplasm. alpha-galactosidase (EC 3.2.1.22), encoded by COBRAProtein333 [BMD_2737] or COBRAProtein332 [BMD_0459]. PMID 1569031, 8602140, 8801434, 16964623.
- NAD+ + meso-Tartaricacid ⇌ NADH + H+ + Oxaloglycolate in the cytoplasm. meso-tartaric acid:NAD+ oxidoreductase (EC 1.1.1.93), encoded by COBRAProtein210 [BMD_1915].
- NAD+ + L-tartarate ⇌ NADH + H+ + Oxaloglycolate in the cytoplasm. meso-tartaric acid:NAD+ oxidoreductase (EC 1.1.1.93), encoded by COBRAProtein210 [BMD_1915].
- NAD+ + (R,R)-2,3-Butanediol ⇌ NADH + H+ + (R)-Acetoin in the cytoplasm. (R,R)-butanediol dehydrogenase (EC 1.1.1.4), encoded by COBRAProtein392 [BMD_1877].
- NAD+ + CoA + (R)-Acetoin → NADH + H+ + Acetaldehyde + Acetyl-CoA in the cytoplasm. acetoin dehydrogenase complex (EC 2.3.1.190), encoded by COBRAProtein416 [BMD_4801] and COBRAProtein415 [BMD_4800] and COBRAProtein414 [BMD_4799].
- H2O + myo-Inositolphosphate → Orthophosphate + myo-Inositol in the cytoplasm. myo-inositol-phosphate phosphohydrolase (EC 3.1.3.25), encoded by COBRAProtein393 [BMD_1338].
- ATP + D-Tagatose6-phosphate → H+ + ADP + D-Tagatose1,6-bisphosphate in the cytoplasm. 6-phosphofructokinase (pfk)/1-phosphofructokinase (fruK) (EC 2.7.1.11), encoded by COBRAProtein243 [BMD_3977].
- NAD+ + 2 H2O + D-Glucuronolactone → NADH + 3 H+ + D-glucarate in the cytoplasm. aldehyde dehydrogenase (NAD+) (EC 1.2.1.3), encoded by COBRAProtein85 [BMD_3376] or COBRAProtein84 [BMD_2096] or COBRAProtein83 [BMD_1546]. PMID 12827525, 11400055.
- NADH + H+ + Butanal ⇌ NAD+ + 1-Butanol in the cytoplasm. retinol dehydrogenase 8 (EC 1.1.1.0), encoded by COBRAProtein419 [BMD_2841] or COBRAProtein418 [BMD_2345].
- H+ + L-Galactonate → H2O + L-Galactono-1,4-lactone in the cytoplasm. esterase / lipase (EC 3.1.1.0), encoded by COBRAProtein422 [BMD_4843] or COBRAProtein421 [BMD_3024].
- H2O + Diphosphate → H+ + 2 Orthophosphate in the cytoplasm. inorganic pyrophosphatase (EC 3.6.1.1), encoded by COBRAProtein444 [BMD_2499].
- H+ + HCO3- ⇌ H2O + CO2 in the cytoplasm. carbonic anhydrase (cynT) (EC 4.2.1.1), encoded by COBRAProtein452 [BMD_4860] or COBRAProtein451 [BMD_2585].
- H+ + ATP + Sulfate → Diphosphate + Adenylylsulfate in the cytoplasm. sulfate adenylyltransferase (EC 2.7.7.4), encoded by COBRAProtein225 [BMD_4916].
- CoA + apoprotein → H+ + Adenosine3,5-bisphosphate + Acyl-carrierprotein in the cytoplasm. acyl-carrier protein synthase (EC 2.7.8.7), encoded by COBRAProtein517 [BMD_0218].
- H2O + Adenosine3,5-bisphosphate → AMP + Orthophosphate in the cytoplasm. adenosine 3',5'-bisphosphate 3'-phosphohydrolase (EC 3.1.3.7), encoded by COBRAProtein720 [BMD_4768].
- 3 H2O + GTP → 2 H+ + Diphosphate + Formate + 2,5-Diamino-6-(5-phospho-D-ribosylamino)pyrimidin-4(3H)-one in the cytoplasm. GTP cyclohydrolase II (EC 3.5.4.25), encoded by COBRAProtein531 [BMD_1918] or COBRAProtein530 [BMD_1278].
- H2O + H+ + 2,5-Diamino-6-(5-phospho-D-ribosylamino)pyrimidin-4(3H)-one → Ammonia + 5-Amino-6-(5-phosphoribosylamino)uracil in the cytoplasm. diaminohydroxyphosphoribosylaminopyrimidine deaminase (EC 3.5.4.26), encoded by COBRAProtein532 [BMD_1919].